One subsystem of KBase model GCF_001484935.1, a genome-scale metabolic model of Acinetobacter johnsonii XBB1: 11 reactions and 12 genes.
The model file names no subsystems; reactions are grouped by the subsystem or pathway that their identifiers have in BiGG, VMH, KEGG or MetaCyc, so a group may be only a fragment of its pathway.

reaction | equation | compartment | EC | gene rule | PMID
(S)-malate:NAD+ oxidoreductase | NAD + L-Malate <-> NADH + Oxaloacetate + H+ | cytosol | 1.1.1.299, 1.1.1.37 | RZ95_RS02290 | -
acetyl-CoA:oxaloacetate C-acetyltransferase (thioester-hydrolysing) | H2O + Acetyl-CoA + Oxaloacetate -> CoA + H+ + Citrate | cytosol | 2.3.3.1, 2.3.3.16, 2.3.3.3 | RZ95_RS04250 | -
citrate hydro-lyase (cis-aconitate-forming) | Citrate <-> H2O + cis-Aconitate | cytosol | 4.2.1.3, 4.2.1.4 | RZ95_RS06235 or (RZ95_RS14315 and RZ95_RS06235) | -
isocitrate hydro-lyase (cis-aconitate-forming) | Isocitrate <-> H2O + cis-Aconitate | cytosol | 4.2.1.3 | RZ95_RS06235 or (RZ95_RS14315 and RZ95_RS06235) | -
Succinate:CoA ligase (ADP-forming) | ATP + CoA + Succinate <-> ADP + Phosphate + Succinyl-CoA | cytosol | 6.2.1.5 | RZ95_RS04290 and RZ95_RS04295 | -
succinyl-CoA:enzyme N6-(dihydrolipoyl)lysine S-succinyltransferase | Succinyl-CoA + Dihydrolipoamide <-> CoA + S-Succinyldihydrolipoamide | cytosol | 2.3.1.61 | RZ95_RS04280 | -
3-Carboxy-1-hydroxypropyl-ThPP:lipoamde | Lipoamide + 3-Carboxy-1-hydroxypropyl-ThPP <-> TPP + S-Succinyldihydrolipoamide | cytosol | 1.2.4.2 | RZ95_RS04275 | -
2-Oxoglutarate:Thiamin diphosphate 2-oxidoreductase(decarboxylating | 2-Oxoglutarate + TPP + H+ -> CO2 + 3-Carboxy-1-hydroxypropyl-ThPP | cytosol | 1.2.4.2 | RZ95_RS04275 | -
(S)-malate hydro-lyase (fumarate-forming) | L-Malate <-> H2O + Fumarate | cytosol | 4.2.1.2 | RZ95_RS14405 or RZ95_RS09155 | -
Isocitrate:NADP+ oxidoreductase (decarboxylating) | NADP + Isocitrate <-> NADPH + H+ + Oxalosuccinate | cytosol | 1.1.1.42 | RZ95_RS07005 and RZ95_RS07180 | -
oxalosuccinate carboxy-lyase (2-oxoglutarate-forming) | H+ + Oxalosuccinate -> CO2 + 2-Oxoglutarate | cytosol | 1.1.1.42, 4.1.1.- | RZ95_RS07005 and RZ95_RS07180 | -

Genes: RZ95_RS07005, RZ95_RS07180, RZ95_RS04275, RZ95_RS04280, RZ95_RS02290, RZ95_RS04290, RZ95_RS04295, RZ95_RS14405, RZ95_RS09155, RZ95_RS06235, RZ95_RS14315, RZ95_RS04250

Subsystem: Citrate cycle (TCA cycle)